Riboflavin metabolism in Clostridia bacterium UC5.1-2E3
Subsystem of 1697781.0 (lanl/friendlyNets), a genome-scale metabolic model of Clostridia bacterium UC5.1-2E3. It holds 9 reactions and 5 genes.
The model file names no subsystems; reactions are grouped by the subsystem or pathway that their identifiers have in BiGG, VMH, KEGG or MetaCyc, so a group may be only a fragment of its pathway.

reaction | equation | compartment | EC | gene rule | PMID
D-ribulose 5-phosphate formate-lyase (L-3,4-dihydroxybutan-2-one 4-phosphate-forming) | D-Ribulose5-phosphate → Formate + 3-4-dihydroxy-2-butanone4-phosphate + H+ | cytosol | 4.1.99.12 | MCX7923660.1 | -
5-amino-6-(D-ribitylamino)uracil butanedionetransferase | 4--1-D-Ribitylamino-5-aminouracil + 3-4-dihydroxy-2-butanone4-phosphate → 6-7-Dimethyl-8--1-D-ribityllumazine + 2 H2O + Phosphate + H+ | cytosol | 2.5.1.78 | MCX7923659.1 | -
6,7-Dimethyl-8-(1-D-ribityl)lumazine:6,7-dimethyl-8-(1-D-ribityl)lumazine 2,3-butanediyltransferase | H+ + 2 6-7-Dimethyl-8--1-D-ribityllumazine → Riboflavin + 4--1-D-Ribitylamino-5-aminouracil | cytosol | 2.5.1.9 | MCX7923661.1 | -
ATP:riboflavin 5'-phosphotransferase | Riboflavin + ATP → FMN + ADP + H+ | cytosol | 2.7.1.26 | MCX7923886.1 | -
ATP:FMN adenylyltransferase | ATP + FMN → PPi + FAD | cytosol | 2.7.7.2 | MCX7923886.1 | -
GTP 7,8-8,9-dihydrolase (diphosphate-forming) | 3 H2O + GTP → 2,5-Diamino-6-(5'-phosphoribosylamino)-4-pyrimidineone + PPi + Formate + 3 H+ | cytosol | 3.5.4.25 | MCX7923660.1 | -
2,5-Diamino-6-hydroxy-4-(5-phosphoribosylamino)-pyrimidine 2-aminohydrolase | H2O + H+ + 2,5-Diamino-6-(5'-phosphoribosylamino)-4-pyrimidineone → 5-Amino-6--5-phosphoribosylaminouracil + NH3 | cytosol | 3.5.4.26 | MCX7923662.1 | -
5-amino-6-(5-phosphoribitylamino)uracil:NADP+ 1'-oxidoreductase | 5-Amino-6--5-phosphoribitylaminouracil + NADP ⇌ NADPH + H+ + 5-Amino-6--5-phosphoribosylaminouracil | cytosol | 1.1.1.193 | MCX7923662.1 | -
2,5-diamino-6-ribitylamino-4(3H)-pyrimidinone 5'-phosphate deaminase | 2,5-diamino-6-ribitylamino-4(3H)-pyrimidinone 5'-phosphate + H2O + H+ → NH3 + 5-Amino-6--5-phosphoribitylaminouracil | cytosol | 3.5.4.- | MCX7923662.1 | -

Genes: MCX7923660.1, MCX7923886.1, MCX7923659.1, MCX7923661.1, MCX7923662.1